D-Amino acid metabolism - Pseudomonas sp. RU47
KEGG pathway psru00470
Organism: Pseudomonas sp. RU47 (Prokaryotes > Bacteria > other Gammaproteobacteria > Pseudomonas)
The steps and any description are KEGG's general ones. This genome's genes are matched to them by orthology.
Only part of this genome's gene assignments is listed here.
Class: Metabolism > Metabolism of other amino acids

[Reactions]
L-Alanine <=> D-Alanine (R00401, EC 5.1.1.1). Catalysed by alanine racemase: alr (CCX46_29110).
D-Glutamate => UDP-N-acetylmuramoyl-L-alanyl-D-glutamate. ATP + UDP-N-acetylmuramoyl-L-alanine + D-Glutamate <=> ADP + Orthophosphate + UDP-N-acetylmuramoyl-L-alanyl-D-glutamate (R02783, EC 6.3.2.9). Catalysed by UDP-N-acetylmuramoylalanine--D-glutamate ligase: CCX46_24670.
